Escherichia coli str. K-12 substr. MG1655 merged with RP_model_1_1 (brsynth/rptools): seed:Glycolysis and Gluconeogenesis/Glyceraldehyde3P to Pyruvate
Organism: Escherichia coli K-12
10 reactions and 15 genes.
The model file names no subsystems; reactions are grouped by the subsystem or pathway that their identifiers have in BiGG, VMH, KEGG or MetaCyc, so a group may be only a fragment of its pathway.

- ATP + D-glucose -> H(+) + D-glucopyranose 6-phosphate + ADP in the cytoplasm. R63B5848B (EC 2.7.1.1, 2.7.1.2), encoded by GLK_ECOLI.
- D-fructose 6-phosphate <-> D-glucopyranose 6-phosphate in the cytoplasm. RAC816246 (EC 5.3.1.9), encoded by G6PI_ECOLI.
- H(+) + NADH + 3-phospho-D-glyceroyl phosphate <-> D-glyceraldehyde 3-phosphate + NAD(+) + phosphate in the cytoplasm. R95BAE1CE (EC 1.2.1.12, 1.2.1.59), encoded by G3P1_ECOLI.
- D-glyceraldehyde 3-phosphate <-> dihydroxyacetone phosphate in the cytoplasm. R9FED80B1 (EC 5.3.1.1), encoded by TPIS_ECOLI.
- D-fructose 1,6-bisphosphate <-> D-glyceraldehyde 3-phosphate + dihydroxyacetone phosphate in the cytoplasm. RAFECFB27 (EC 4.1.2.13), encoded by ALF1_ECOLI or ALF_ECOLI or YDJI_ECOLI.
- 2-phospho-D-glycerate <-> H2O + phosphoenolpyruvate in the cytoplasm. RD3DAA704 (EC 4.2.1.11), encoded by ENO_ECOLI.
- H(+) + ADP + phosphoenolpyruvate -> pyruvate + ATP in the cytoplasm. RC978DBA (EC 2.7.1.40), encoded by KPYK1_ECOLI or KPYK2_ECOLI.
- H2O + pyruvate + ATP -> 2 H(+) + AMP + phosphoenolpyruvate + phosphate in the cytoplasm. R269FD9C3 (EC 2.7.9.2), encoded by PPSA_ECOLI.
- D-fructose 6-phosphate + ATP -> H(+) + D-fructose 1,6-bisphosphate + ADP in the cytoplasm. R172CFD50 (EC 2.7.1.11), encoded by PFKA_ECOLI or PFKB_ECOLI.
- H2O + D-fructose 1,6-bisphosphate -> D-fructose 6-phosphate + phosphate in the cytoplasm. R9699FFEC (EC 3.1.3.11, 3.1.3.7), encoded by F16PA_ECOLI or GLPX_ECOLI.